Valine, leucine, and isoleucine metabolism in Eggerthella lenta
Subsystem of Eggerthella lenta A2 (maitevs/proyecto_redes), a genome-scale metabolic model of Eggerthella lenta. It holds 19 reactions and 30 genes.
The model file names no subsystems; reactions are grouped by the subsystem or pathway that their identifiers have in BiGG, VMH, KEGG or MetaCyc, so a group may be only a fragment of its pathway.

1. Acyl-CoA dehydrogenase (Isobutiryl-CoA) (ACOADH2), EC 1.3.99.2
   2 Isobutylyrl-CoA + O2 => 2 2-Methylprop-2-enoyl-CoA + 2 H2O  (cytosol)
   Genes: Eggerthella_lenta_A2_CDS_1745 or Eggerthella_lenta_A2_CDS_1724 or Eggerthella_lenta_A2_CDS_1745_CDS or Eggerthella_lenta_A2_CDS_1724_CDS

2. (S)-2-Aceto-2-hydroxybutanoate pyruvate-lyase (carboxylating) (ACHBPL)
   2-Oxobutanoate + Hydroxy ethyl Thiamin diphosphate <=> (S)-2-Aceto-2-hydroxybutanoate + Thiamine diphosphate  (cytosol)
   Genes: (Eggerthella_lenta_A2_CDS_1763_CDS or Eggerthella_lenta_A2_CDS_1763) and (Eggerthella_lenta_A2_CDS_1764_CDS or Eggerthella_lenta_A2_CDS_1764)

3. (S)-2-Aceto-2-hydroxybutanoate isomerase (2AHBUTI)
   (S)-2-Aceto-2-hydroxybutanoate <=> (R)-3-Hydroxy-3-methyl-2-oxopentanoate  (cytosol)
   Genes: Eggerthella_lenta_A2_CDS_1762 or Eggerthella_lenta_A2_CDS_1762_CDS or Eggerthella_lenta_A2_CDS_1762 or Eggerthella_lenta_A2_CDS_1762_CDS

4. (R)-2,3-Dihydroxy-3-methylpentanoate:NADP+ oxidoreductase (23DHMPO)
   (R)-2,3-Dihydroxy-3-methylpentanoate + NADP+ <=> (R)-3-Hydroxy-3-methyl-2-oxopentanoate + H+ + NADPH  (cytosol)
   Genes: Eggerthella_lenta_A2_CDS_1762_CDS or Eggerthella_lenta_A2_CDS_1762 or Eggerthella_lenta_A2_CDS_1762 or Eggerthella_lenta_A2_CDS_1762_CDS

5. 3-isopropylmalate dehydrogenase (EC 1.1.1.85) (IPMDr)
   3-Carboxy-2-hydroxy-4-methylpentanoate + NAD+ <=> 3-Carboxy-4-methyl-2-oxopentanoate + H+ + NADH  (cytosol)
   Genes: Eggerthella_lenta_A2_CDS_710_CDS or Eggerthella_lenta_A2_CDS_710 or Eggerthella_lenta_A2_CDS_710 or Eggerthella_lenta_A2_CDS_710_CDS

6. 2-Oxo-4-methyl-3-carboxypentanoate decarboxylation (OMCDC), EC 1.1.1.85
   3-Carboxy-4-methyl-2-oxopentanoate + H+ => 4-methyl-2-oxopentanoate + CO2  (cytosol)
   Genes: Eggerthella_lenta_A2_CDS_710 or Eggerthella_lenta_A2_CDS_710_CDS

7. Leucine Transaminase (LEUTA), EC 2.6.1.42, 2.6.1.6, 2.6.1.67
   2-Oxoglutarate + L-leucine <=> 4-methyl-2-oxopentanoate + L-glutamate  (cytosol)
   Genes: Eggerthella_lenta_A2_CDS_473 or Eggerthella_lenta_A2_CDS_473_CDS

8. Isoleucine Transaminase (ILETA), EC 2.6.1.42
   2-Oxoglutarate + L-isoleucine <=> 3-methyl-2-oxopentanoate + L-glutamate  (cytosol)
   Genes: Eggerthella_lenta_A2_CDS_473 or Eggerthella_lenta_A2_CDS_473_CDS

9. Valine Transaminase (VALTA), EC 2.6.1.42, 2.6.1.6
   2-Oxoglutarate + L-valine <=> 3-methyl-2-oxobutanoate + L-glutamate  (cytosol)
   Genes: Eggerthella_lenta_A2_CDS_473_CDS or Eggerthella_lenta_A2_CDS_473

10. 3-methyl-2-oxobutanoate synthase (3MOBS)
   3-Carboxy-3-hydroxy-4-methylpentanoate + CoA + H+ <=> 3-methyl-2-oxobutanoate + Acetyl-CoA + H2O  (cytosol)
   Genes: Eggerthella_lenta_A2_CDS_1752_CDS or Eggerthella_lenta_A2_CDS_1752

11. 3-isopropylmalate dehydratase (IPPMIa), EC 4.2.1.33
   3-Carboxy-2-hydroxy-4-methylpentanoate <=> 2-Isopropylmaleate + H2O  (cytosol)
   Genes: Eggerthella_lenta_A2_CDS_709 or Eggerthella_lenta_A2_CDS_709_CDS or Eggerthella_lenta_A2_CDS_708 or Eggerthella_lenta_A2_CDS_708_CDS or ((Eggerthella_lenta_A2_CDS_709_CDS or Eggerthella_lenta_A2_CDS_709) and (Eggerthella_lenta_A2_CDS_708_CDS or Eggerthella_lenta_A2_CDS_708))

12. 2-isopropylmalate hydratase (IPPMIb), EC 4.2.1.33
   2-Isopropylmaleate + H2O <=> 3-Carboxy-3-hydroxy-4-methylpentanoate  (cytosol)
   Genes: Eggerthella_lenta_A2_CDS_709_CDS or Eggerthella_lenta_A2_CDS_709 or Eggerthella_lenta_A2_CDS_708_CDS or Eggerthella_lenta_A2_CDS_708 or ((Eggerthella_lenta_A2_CDS_709_CDS or Eggerthella_lenta_A2_CDS_709) and (Eggerthella_lenta_A2_CDS_708_CDS or Eggerthella_lenta_A2_CDS_708))

13. Ketol-acid reductoisomerase (2,3-dihydroxy-3-methylbutanoate) (KARA1), EC 1.1.1.383, 1.1.1.86
   (R)-2,3-Dihydroxy-3-methylbutanoate + NADP+ <=> (S)-2-Acetolactate + H+ + NADPH  (cytosol)
   Genes: Eggerthella_lenta_A2_CDS_1762_CDS or Eggerthella_lenta_A2_CDS_1762 or Eggerthella_lenta_A2_CDS_1762_CDS or Eggerthella_lenta_A2_CDS_1762

14. (S)-2-Acetolactate isomerase (ALACI)
   (S)-2-Acetolactate <=> 2-Oxo-3-hydroxyisovalerate  (cytosol)
   Genes: Eggerthella_lenta_A2_CDS_1762 or Eggerthella_lenta_A2_CDS_1762_CDS

15. Ketol-acid reductoisomerase (2,3-dihydroxy-3-methylbutanoate) (KARA3)
   (R)-2,3-Dihydroxy-3-methylbutanoate + NADP+ <=> 2-Oxo-3-hydroxyisovalerate + H+ + NADPH  (cytosol)
   Genes: Eggerthella_lenta_A2_CDS_1762_CDS or Eggerthella_lenta_A2_CDS_1762 or Eggerthella_lenta_A2_CDS_1762 or Eggerthella_lenta_A2_CDS_1762_CDS

16. Dihydroxy-acid dehydratase (2,3-dihydroxy-3-methylbutanoate) (DHAD1), EC 4.2.1.9
   (R)-2,3-Dihydroxy-3-methylbutanoate => 3-methyl-2-oxobutanoate + H2O  (cytosol)
   Genes: Eggerthella_lenta_A2_CDS_1765_CDS or Eggerthella_lenta_A2_CDS_1765

17. Dihydroxy-acid dehydratase (2,3-dihydroxy-3-methylpentanoate) (DHAD2), EC 4.2.1.9
   (R)-2,3-Dihydroxy-3-methylpentanoate => 3-methyl-2-oxopentanoate + H2O  (cytosol)
   Genes: Eggerthella_lenta_A2_CDS_1765 or Eggerthella_lenta_A2_CDS_1765_CDS

18. (2R,3S)-2-methylmalyl-CoA hydro-lyase (2-methylfumaryl-CoA-forming) (MMCOAHL)
   L-erythro-3-Methylmalyl-CoA <=> H2O + Mesaconyl-CoA  (cytosol)
   Genes: Eggerthella_lenta_A2_CDS_2877 or Eggerthella_lenta_A2_CDS_1738 or Eggerthella_lenta_A2_CDS_2877_CDS or Eggerthella_lenta_A2_CDS_1738_CDS or Eggerthella_lenta_A2_CDS_1711_CDS or Eggerthella_lenta_A2_CDS_1711

19. (2S)-alpha-Leucine 2,3-aminomutase (ALAM)
   L-leucine <=> (3R)-beta-Leucine  (cytosol)
   Genes: Eggerthella_lenta_A2_CDS_2975_CDS or Eggerthella_lenta_A2_CDS_2975

Genes: Eggerthella_lenta_A2_CDS_1745, Eggerthella_lenta_A2_CDS_1724, Eggerthella_lenta_A2_CDS_1745_CDS, Eggerthella_lenta_A2_CDS_1724_CDS, Eggerthella_lenta_A2_CDS_1752_CDS, Eggerthella_lenta_A2_CDS_1752, Eggerthella_lenta_A2_CDS_1763_CDS, Eggerthella_lenta_A2_CDS_1763, Eggerthella_lenta_A2_CDS_1764_CDS, Eggerthella_lenta_A2_CDS_1764, Eggerthella_lenta_A2_CDS_710_CDS, Eggerthella_lenta_A2_CDS_710, Eggerthella_lenta_A2_CDS_709, Eggerthella_lenta_A2_CDS_709_CDS, Eggerthella_lenta_A2_CDS_708, Eggerthella_lenta_A2_CDS_708_CDS, Eggerthella_lenta_A2_CDS_1762_CDS, Eggerthella_lenta_A2_CDS_1762, Eggerthella_lenta_A2_CDS_473, Eggerthella_lenta_A2_CDS_473_CDS, Eggerthella_lenta_A2_CDS_1765_CDS, Eggerthella_lenta_A2_CDS_1765, Eggerthella_lenta_A2_CDS_2877, Eggerthella_lenta_A2_CDS_1738, Eggerthella_lenta_A2_CDS_2877_CDS, Eggerthella_lenta_A2_CDS_1738_CDS, Eggerthella_lenta_A2_CDS_1711_CDS, Eggerthella_lenta_A2_CDS_1711, Eggerthella_lenta_A2_CDS_2975_CDS, Eggerthella_lenta_A2_CDS_2975